One subsystem of Model Exported from COBRA Toolbox (emilpaulitz/PCM), a genome-scale metabolic model of an organism or community that the file does not name: 7 reactions and 10 genes.

1. 5-O-(1-Carboxyvinyl)-3-phosphoshikimate phosphate-lyase (chorismate-forming), EC 4.2.3.5
   5-Enolpyruvyl-shikimate-3-phosphate → Orthophosphate + Chorismate  (chloroplast)
   Genes: LOC104423547 or LOC104454209

2. Phosphoenolpyruvate:D-erythrose-4-phosphate C-(1-carboxyvinyl)transferase (phosphate hydrolysing, 2-carboxy-2-oxoethyl-forming), EC 2.5.1.54
   H2O, water + Phosphoenolpyruvate + Erythrose 4-phosphate ⇌ Orthophosphate + 3-Deoxy-D-arabino-heptulosonate-7-phosphate  (chloroplast)
   Genes: LOC104418310 or LOC104452849 or lcl_NC_052618.1_prot_XP_010065644.1_660 or lcl_NC_052620.1_prot_XP_010027915.2_602

3. 2-Dehydro-3-deoxy-D-arabino-heptonate 7-phosphate phosphate-lyase (cyclyzing), EC 4.2.3.4
   3-Deoxy-D-arabino-heptulosonate-7-phosphate → Orthophosphate + 3-Dehydroquinate  (chloroplast)
   Genes: LOC104422785 or lcl_NC_052621.1_prot_XP_010033514.2_2757

4. 3-dehydroquinate hydro-lyase, EC 4.2.1.10
   3-Dehydroquinate ⇌ H2O, water + 3-Dehydroshikimate  (chloroplast)

5. shikimate:NADP+ 3-oxidoreductase, EC 1.1.1.25, 1.1.1.282
   NADPH + H+, proton + 3-Dehydroshikimate → NADP+ + Shikimate  (chloroplast)

6. SA kinase, EC 2.7.1.71
   Adenosine 5-triphosphate + Shikimate → Adenosine 5-diphosphate + H+, proton + Shikimate 3-phosphate  (chloroplast)

7. phosphoenolpyruvate:3-phosphoshikimate 5-O-(1-carboxyvinyl)-transferase, EC 2.5.1.19
   Phosphoenolpyruvate + Shikimate 3-phosphate ⇌ Orthophosphate + 5-Enolpyruvyl-shikimate-3-phosphate  (chloroplast)
   Genes: LOC104442250 or lcl_NC_052615.1_prot_XP_010053905.2_2480

Genes: LOC104423547, LOC104454209, LOC104418310, LOC104452849, lcl_NC_052618.1_prot_XP_010065644.1_660, lcl_NC_052620.1_prot_XP_010027915.2_602, LOC104422785, lcl_NC_052621.1_prot_XP_010033514.2_2757, LOC104442250, lcl_NC_052615.1_prot_XP_010053905.2_2480

Subsystem: Shikimate Pathway